Trehalose Biosynthesis in Nitrobacter winogradskyi
Subsystem of Nitrobacter_winogradskyi_Nb-255_SEED_model (yw595/SEED), a genome-scale metabolic model of Nitrobacter winogradskyi. It holds 3 reactions and 3 genes.

reaction | equation | compartment | EC | gene rule | PMID
Maltose alpha-D-glucosylmutase | Maltose ⇌ TRHL | cytosol | 5.4.99.16 | peg.1970 | -
UDPglucose:D-glucose-6-phosphate 1-alpha-D-glucosyltransferase | UDP-glucose + D-glucose-6-phosphate ⇌ UDP + Trehalose 6-phosphate | cytosol | 2.4.1.15 | peg.3033 | -
Trehalose-6-phosphate phosphohydrolase | H2O + Trehalose 6-phosphate → Phosphate + H+ + TRHL | cytosol | 3.1.3.12 | peg.3044 | -

Genes: peg.1970, peg.3044, peg.3033